P1_A9 (Mvgnu/glyclact): Fatty acid synthesis
Organism: an organism or community that the file does not name
4 reactions and 10 genes.
The model file names no subsystems; reactions are grouped by the subsystem or pathway that their identifiers have in BiGG, VMH, KEGG or MetaCyc, so a group may be only a fragment of its pathway.

- Dodecanoyl-ACP (n-C12:0ACP) + 2 H+ + Malonyl-[acyl-carrier protein] + NADPH → Acyl carrier protein + CO2 + H2O + NADP+ + Cis-tetradec-7-enoyl-[acyl-carrier protein] (n-C14:1) in the cytosol. Fatty acid biosynthesis (n-C14:1), encoded by OCCDPDAO_00519 or (OCCDPDAO_00519 and OCCDPDAO_01351).
- Acetyl-CoA + 23 H+ + 8 Malonyl CoA + 16 NADPH → 8 CO2 + 9 CoA + 7 H2O + 16 NADP+ + Octadecanoate (n-C18:0) in the cytosol. B-ketoacyl synthetase (octadecanoate) (EC 2.3.1.41), encoded by (OCCDPDAO_00097 and OCCDPDAO_01890 and OCCDPDAO_03576 and OCCDPDAO_03794 and OCCDPDAO_03795) or (OCCDPDAO_03532 and OCCDPDAO_03576 and OCCDPDAO_03577 and OCCDPDAO_03794 and OCCDPDAO_03795 and OCCDPDAO_05099).
- Acetyl-CoA + 22 H+ + 8 Malonyl CoA + 15 NADPH → 8 CO2 + 9 CoA + 7 H2O + 15 NADP+ + Octadecenoate (n-C18:1) in the cytosol. B-ketoacyl synthetase (n-C18:1), encoded by (OCCDPDAO_00097 and OCCDPDAO_01890 and OCCDPDAO_03576 and OCCDPDAO_03794 and OCCDPDAO_03795) or (OCCDPDAO_03532 and OCCDPDAO_03576 and OCCDPDAO_03577 and OCCDPDAO_03794 and OCCDPDAO_03795 and OCCDPDAO_05099).
- Acetyl-CoA + 19 H+ + 7 Malonyl CoA + 13 NADPH → 7 CO2 + 8 CoA + 6 H2O + Hexadecenoate (n-C16:1) + 13 NADP+ in the cytosol. B-ketoacyl synthetase (n-C16:1), encoded by (OCCDPDAO_00097 and OCCDPDAO_01890 and OCCDPDAO_03576 and OCCDPDAO_03794 and OCCDPDAO_03795) or (OCCDPDAO_03532 and OCCDPDAO_03576 and OCCDPDAO_03577 and OCCDPDAO_03794 and OCCDPDAO_03795 and OCCDPDAO_05099).

Genes: OCCDPDAO_00519, OCCDPDAO_01351, OCCDPDAO_00097, OCCDPDAO_01890, OCCDPDAO_03576, OCCDPDAO_03794, OCCDPDAO_03795, OCCDPDAO_03532, OCCDPDAO_03577, OCCDPDAO_05099